Path2Models BMID000000140714: Fatty acid elongation
Organism: Pseudomonas syringae pv. syringae (strain B728a)
25 reactions and 21 genes.
The model assigns no subsystems; reactions are grouped by the KEGG pathway of their KEGG reaction, so a group may be only a fragment of its pathway. Arrows are two-way because the pipeline did not curate directions.

1. butanoyl-CoA:acetyl-CoA C-butanoyltransferase, EC 2.3.1.155, 2.3.1.16, 2.3.1.9
   CoA + 3-oxohexanoyl-CoA <=> acetyl-CoA(4-) + butanoyl-CoA  (intracellular)
   Genes: Psyr_0645 or Psyr_0824 or Psyr_2725 or Psyr_3031 or Psyr_3289

2. Hexanoyl-CoA:acetyl-CoA C-acyltransferase, EC 2.3.1.155, 2.3.1.16, 2.3.1.9
   CoA + 3-oxooctanoyl-CoA <=> acetyl-CoA(4-) + hexanoyl-CoA  (intracellular)
   Genes: Psyr_3289

3. Octanoyl-CoA:acetyl-CoA C-acyltransferase, EC 2.3.1.155, 2.3.1.16, 2.3.1.9
   CoA + 3-oxodecanoyl-CoA <=> acetyl-CoA(4-) + octanoyl-CoA(4-)  (intracellular)
   Genes: Psyr_3289

4. Decanoyl-CoA:acetyl-CoA C-acyltransferase, EC 2.3.1.155, 2.3.1.16, 2.3.1.9
   CoA + 3-oxolauroyl-CoA <=> acetyl-CoA(4-) + decanoyl-CoA  (intracellular)
   Genes: Psyr_3289

5. Lauroyl-CoA:acetyl-CoA C-acyltransferase, EC 2.3.1.155, 2.3.1.16, 2.3.1.9
   CoA + 3-oxotetradecanoyl-CoA <=> acetyl-CoA(4-) + lauroyl-CoA(4-)  (intracellular)
   Genes: Psyr_3289

6. myristoyl-CoA:acetylCoA C-myristoyltransferase, EC 2.3.1.155, 2.3.1.16, 2.3.1.9
   CoA + 3-oxopalmitoyl-CoA(4-) <=> acetyl-CoA(4-) + myristoyl-CoA(4-)  (intracellular)
   Genes: Psyr_3289

7. trans-Tetradec-2-enoyl-CoA reductase, EC 1.3.1.38, 1.3.1.8
   H(+) + NADPH + trans-tetradec-2-enoyl-CoA <=> myristoyl-CoA(4-) + NADP(+)  (intracellular)
   Genes: Psyr_1628 or Psyr_2176 or Psyr_2474

8. hexadecanoyl-CoA:NADP+ trans-2-oxidoreductase, EC 1.3.1.38, 1.3.1.8
   H(+) + (E)-hexadec-2-enoyl-CoA + NADPH <=> NADP(+) + palmitoyl-CoA  (intracellular)
   Genes: Psyr_1628 or Psyr_2176 or Psyr_2474

9. trans-Dodec-2-enoyl-CoA reductase, EC 1.3.1.38, 1.3.1.8
   H(+) + NADPH + trans-dodec-2-enoyl-CoA(4-) <=> lauroyl-CoA(4-) + NADP(+)  (intracellular)
   Genes: Psyr_1628 or Psyr_2176 or Psyr_2474

10. trans-Dec-2-enoyl-CoA reductase, EC 1.3.1.38, 1.3.1.8
   H(+) + trans-dec-2-enoyl-CoA + NADPH <=> decanoyl-CoA + NADP(+)  (intracellular)
   Genes: Psyr_1628 or Psyr_2176 or Psyr_2474

11. trans-Oct-2-enoyl-CoA reductase, EC 1.3.1.38, 1.3.1.8
   H(+) + NADPH + trans-oct-2-enoyl-CoA <=> octanoyl-CoA(4-) + NADP(+)  (intracellular)
   Genes: Psyr_1628 or Psyr_2176 or Psyr_2474

12. trans-Hex-2-enoyl-CoA reductase, EC 1.3.1.38, 1.3.1.8
   H(+) + NADPH + trans-hex-2-enoyl-CoA <=> NADP(+) + hexanoyl-CoA  (intracellular)
   Genes: Psyr_0505 or Psyr_1628 or Psyr_2176 or Psyr_2474

13. Palmitoyl-CoA hydrolase, EC 3.1.2.2, 3.1.2.22
   H2O + palmitoyl-CoA <=> H(+) + palmitate + CoA  (intracellular)
   Genes: Psyr_5043 or Psyr_4293 or Psyr_2068 or Psyr_3834 or Psyr_3836

14. (S)-hydroxyhexanoyl-CoA:NAD+ oxidoreductase, EC 1.1.1.211, 1.1.1.35
   H(+) + NADH(2-) + 3-oxohexanoyl-CoA <=> (S)-3-hydroxyhexanoyl-CoA + NAD(+)  (intracellular)
   Genes: Psyr_3290

15. (S)-Hydroxyhexanoyl-CoA hydro-lyase, EC 4.2.1.-, 4.2.1.17, 4.2.1.74
   H2O + trans-hex-2-enoyl-CoA <=> (S)-3-hydroxyhexanoyl-CoA  (intracellular)
   Genes: Psyr_1875 or Psyr_2452 or Psyr_3030 or Psyr_3290

16. (S)-hydroxyoctanoyl-CoA:NAD+ oxidoreductase, EC 1.1.1.211, 1.1.1.35
   H(+) + NADH(2-) + 3-oxooctanoyl-CoA <=> (S)-3-hydroxyoctanoyl-CoA + NAD(+)  (intracellular)
   Genes: Psyr_3290

17. (S)-Hydroxyoctanoyl-CoA hydro-lyase, EC 4.2.1.17, 4.2.1.74
   H2O + trans-oct-2-enoyl-CoA <=> (S)-3-hydroxyoctanoyl-CoA  (intracellular)
   Genes: Psyr_1875 or Psyr_2452 or Psyr_3030 or Psyr_3290

18. (S)-hydroxydecanoyl-CoA:NAD+ oxidoreductase, EC 1.1.1.211, 1.1.1.35
   H(+) + NADH(2-) + 3-oxodecanoyl-CoA <=> (S)-3-hydroxydecanoyl-CoA + NAD(+)  (intracellular)
   Genes: Psyr_3290

19. (S)-Hydroxydecanoyl-CoA hydro-lyase, EC 4.2.1.17, 4.2.1.74
   H2O + trans-dec-2-enoyl-CoA <=> (S)-3-hydroxydecanoyl-CoA  (intracellular)
   Genes: Psyr_1875 or Psyr_2452 or Psyr_3030 or Psyr_3290 or MetaCyc_GJ94_754_MONOMER or MetaCyc_GJ94_1803_MONOMER or MetaCyc_GJ94_3075_MONOMER

20. (S)-3-hydroxydodecanoyl-CoA:NAD+ oxidoreductase, EC 1.1.1.211, 1.1.1.35
   H(+) + NADH(2-) + 3-oxolauroyl-CoA <=> (S)-3-hydroxylauroyl-CoA + NAD(+)  (intracellular)
   Genes: Psyr_3290

21. (S)-3-Hydroxydodecanoyl-CoA hydro-lyase, EC 4.2.1.17, 4.2.1.74
   H2O + trans-dodec-2-enoyl-CoA(4-) <=> (S)-3-hydroxylauroyl-CoA  (intracellular)
   Genes: Psyr_1875 or Psyr_2452 or Psyr_3030 or Psyr_3290

22. (S)-3-Hydroxytetradecanoyl-CoA:NAD+ oxidoreductase, EC 1.1.1.211, 1.1.1.35
   H(+) + NADH(2-) + 3-oxotetradecanoyl-CoA <=> (S)-3-hydroxytetradecanoyl-CoA + NAD(+)  (intracellular)
   Genes: Psyr_3290

23. (S)-3-Hydroxytetradecanoyl-CoA hydro-lyase, EC 4.2.1.17, 4.2.1.74
   H2O + trans-tetradec-2-enoyl-CoA <=> (S)-3-hydroxytetradecanoyl-CoA  (intracellular)
   Genes: Psyr_1875 or Psyr_2452 or Psyr_3030 or Psyr_3290

24. (S)-3-Hydroxyhexadecanoyl-CoA:NAD+ oxidoreductase, EC 1.1.1.211, 1.1.1.35
   H(+) + NADH(2-) + 3-oxopalmitoyl-CoA(4-) <=> NAD(+) + (S)-3-hydroxypalmitoyl-CoA  (intracellular)
   Genes: Psyr_3290

25. (S)-3-Hydroxyhexadecanoyl-CoA hydro-lyase, EC 4.2.1.17, 4.2.1.74
   H2O + (E)-hexadec-2-enoyl-CoA <=> (S)-3-hydroxypalmitoyl-CoA  (intracellular)
   Genes: Psyr_1875 or Psyr_2452 or Psyr_3030 or Psyr_3290